Path2Models BMID000000142042: Starch and sucrose metabolism
Organism: Streptococcus gallolyticus (strain UCN34)
23 reactions and 24 genes.
The model assigns no subsystems; reactions are grouped by the KEGG pathway of their KEGG reaction, so a group may be only a fragment of its pathway. Arrows are two-way because the pipeline did not curate directions.

- beta-D-fructofuranose 6-phosphate(2-) <=> alpha-D-glucose 6-phosphate(2-) in the intracellular. alpha-D-Glucose 6-phosphate ketol-isomerase (EC 5.3.1.9), encoded by GALLO_2098. KEGG R02740.
- alpha-D-glucose 6-phosphate(2-) <=> alpha-D-glucose 1-phosphate(2-) in the intracellular. alpha-D-Glucose 1-phosphate 1,6-phosphomutase (EC 5.4.2.10, 5.4.2.2, 5.4.2.5, 5.4.2.6, 5.4.2.8), encoded by GALLO_1123. KEGG R00959.
- H(+) + diphosphate(3-) + UDP-D-glucose(2-) <=> H(+) + UTP (3-) + alpha-D-glucose 1-phosphate(2-) in the intracellular. UTP:alpha-D-glucose-1-phosphate uridylyltransferase (EC 2.7.7.9), encoded by GALLO_2093. KEGG R00289.
- H(+) + ATP + alpha-D-glucose 1-phosphate(2-) <=> diphosphate(3-) + ADP-D-glucose in the intracellular. ATP:alpha-D-glucose-1-phosphate adenylyltransferase (EC 2.7.7.27), encoded by GALLO_0783 or GALLO_0784. KEGG R00948.
- linear maltodextrin + ADP <=> ADP-D-glucose + linear maltodextrin in the intracellular. ADP-glucose:1,4-alpha-D-glucan 4-alpha-D-glucosyltransferase (EC 2.4.1.21), encoded by GALLO_0785. KEGG R02421, R06049.
- linear maltodextrin <=> starch in the intracellular. 1,4-alpha-D-Glucan:1,4-alpha-D-glucan 6-alpha-D-(1,4-alpha-D-glucano)-transferase (EC 2.4.1.18), encoded by GALLO_0782. KEGG R02110, R06186.
- starch <=> starch + H2O in the intracellular. 1,4-alpha-D-Glucan glucanohydrolase (EC 3.2.1.1), encoded by GALLO_1043 or GALLO_1632. KEGG R02108, R06209.
- linear maltodextrin + alpha-D-glucose 1-phosphate(2-) <=> starch + phosphate in the intracellular. 1,4-alpha-D-Glucan:orthophosphate alpha-D-glucosyltransferase (EC 2.4.1.1), encoded by GALLO_0786 or GALLO_1396. KEGG R02111, R06185.
- maltose <=> D-glucopyranose + linear maltodextrin in the intracellular. 1,4-alpha-D-Glucan:1,4-alpha-D-glucan 4-alpha-D-glycosyltransferase (EC 2.4.1.25), encoded by GALLO_1397. KEGG R05196, R06069.
- H2O + alpha,alpha-trehalose 6-phosphate(2-) <=> D-glucopyranose + beta-D-glucose 6-phosphate(2-) in the intracellular. alpha,alpha-Trehalose-6-phosphate phosphoglucohydrolase (EC 3.2.1.122, 3.2.1.93), encoded by GALLO_2174. KEGG R00837, R06113.
- beta-D-glucose 1-phosphate(2-) <=> beta-D-glucose 6-phosphate(2-) in the intracellular. beta-D-Glucose 1-phosphate 1,6-phosphomutase (EC 5.4.2.6), encoded by GALLO_1595. KEGG R02728.
- sucrose + phosphate <=> beta-D-fructofuranose + alpha-D-glucose 1-phosphate(2-) in the intracellular. sucrose:phosphate alpha-D-glucosyltransferase (EC 2.4.1.7), encoded by GALLO_0195. KEGG R00803, R06034.
- H(+) + ADP + beta-D-fructofuranose 6-phosphate(2-) <=> beta-D-fructofuranose + ATP in the intracellular. ATP:D-fructose 6-phosphotransferase (EC 2.7.1.1, 2.7.1.4), encoded by GALLO_1891. KEGG R00760, R00867.
- H2O + Sucrose 6-phosphate <=> beta-D-fructofuranose + alpha-D-glucose 6-phosphate(2-) in the intracellular. Sucrose 6-phosphate fructohydrolase (EC 3.2.1.26, 3.2.1.-), encoded by GALLO_1893. KEGG R03921.
- H(+) + alpha-D-glucose 6-phosphate(2-) + ADP <=> ATP + alpha-D-glucose in the intracellular. ATP:alpha-D-glucose 6-phosphotransferase (EC 2.7.1.1, 2.7.1.2), encoded by GALLO_0594. KEGG R01786.
- sucrose + H2O <=> beta-D-fructofuranose + alpha-D-glucose in the intracellular. sucrose alpha-glucohydrolase (EC 3.2.1.20, 3.2.1.21, 3.2.1.22, 3.2.1.26, 3.2.1.48), encoded by GALLO_1893. KEGG R00802, R06088.
- maltose + H2O <=> 2 alpha-D-glucose in the intracellular. maltose glucohydrolase (EC 3.2.1.20), encoded by GALLO_1397. KEGG R00028, R06084.
- H2O + alpha-D-glucose 6-phosphate(2-) <=> phosphate + alpha-D-glucose in the intracellular. alpha-D-Glucose 6-phosphate phosphohydrolase (EC 3.1.3.9), encoded by GALLO_0594. KEGG R01788.
- (1,6-alpha-D-glucosyl)n + sucrose <=> (1,6-alpha-D-glucosyl)n + beta-D-fructofuranose in the intracellular. Sucrose:1,4-alpha-D-glucan 4-alpha-D-glucosyltransferase (EC 2.4.1.125, 2.4.1.5), encoded by GALLO_1055 or GALLO_1057. KEGG R02120, R06066.
- 2 H(+) + Sucrose 6-phosphate + Protein histidine <=> sucrose + Protein N(pi)-phospho-L-histidine in the intracellular. protein-Npi-phospho-L-histidine:sugar phosphotransferase (EC 2.7.1.69), encoded by GALLO_1892. KEGG R00811.
- 2 H(+) + alpha,alpha-trehalose 6-phosphate(2-) + Protein histidine <=> alpha,alpha-trehalose + Protein N(pi)-phospho-L-histidine in the intracellular. R02780 (EC 2.7.1.69), encoded by GALLO_0149 or GALLO_2175. KEGG R02780, R06229.
- 2 H(+) + maltose 6'-phosphate(2-) + Protein histidine <=> maltose + Protein N(pi)-phospho-L-histidine in the intracellular. Protein-N(pai)-phosphohistidine:sugar N(pai)-phosphotransferase (EC 2.7.1.69), encoded by GALLO_0149. KEGG R04111, R06236.
- UDP + Cellulose <=> UDP-D-glucose(2-) + Cellulose in the intracellular. UDP-glucose:glycogen 4-alpha-D-glucosyltransferase (EC 2.4.1.12), encoded by GALLO_0366. KEGG R02889, R06023.